One subsystem of Model Exported from COBRA Toolbox (hongzhonglu/yeast_GEM_multi_omics_analysis), a genome-scale metabolic model of Saccharomyces cerevisiae S288C: 14 reactions and 20 genes.

- D-glucose 6-phosphate <-> D-glucose 1-phosphate in the cytoplasm. phosphoglucomutase, encoded by PGM2 [YMR105C] or PGM1 [YKL127W].
- alpha-D-ribose 1-phosphate(2-) <-> ribose-5-phosphate in the cytoplasm. phosphopentomutase, encoded by PGM1 [YKL127W] or PGM2 [YMR105C] or PRM15 [YMR278W].
- ATP + ribose-5-phosphate -> AMP + H+ + PRPP in the cytoplasm. phosphoribosylpyrophosphate synthetase, encoded by (PRS1 [YKL181W] and PRS2 [YER099C]) or (PRS1 [YKL181W] and PRS3 [YHL011C]) or (PRS1 [YKL181W] and PRS4 [YBL068W]) or (PRS2 [YER099C] and PRS5 [YOL061W]) or (PRS4 [YBL068W] and PRS5 [YOL061W]).
- D-ribulose 5-phosphate <-> ribose-5-phosphate in the cytoplasm. ribose-5-phosphate isomerase, encoded by RKI1 [YOR095C].
- D-xylulose 5-phosphate + ribose-5-phosphate <-> glyceraldehyde 3-phosphate + sedoheptulose 7-phosphate in the cytoplasm. transketolase 1, encoded by TKL2 [YBR117C] or TKL1 [YPR074C].
- glyceraldehyde 3-phosphate + sedoheptulose 7-phosphate <-> D-erythrose 4-phosphate + D-fructose 6-phosphate in the cytoplasm. transaldolase, encoded by NQM1 [YGR043C] or TAL1 [YLR354C].
- D-erythrose 4-phosphate + D-xylulose 5-phosphate <-> D-fructose 6-phosphate + glyceraldehyde 3-phosphate in the cytoplasm. transketolase 2, encoded by TKL2 [YBR117C] or TKL1 [YPR074C].
- H+ + NADPH + 5-dehydro-D-gluconate -> NADP(+) + D-gluconate in the cytoplasm. D-Gluconate:NADP+ 5-oxidoreductase, no gene assigned.
- D-glucose 6-phosphate + NADP(+) -> 6-O-phosphono-D-glucono-1,5-lactone + H+ + NADPH in the cytoplasm. glucose 6-phosphate dehydrogenase, encoded by ZWF1 [YNL241C].
- 6-O-phosphono-D-glucono-1,5-lactone + H2O -> 6-phospho-D-gluconate + H+ in the cytoplasm. 6-phosphogluconolactonase, encoded by SOL4 [YGR248W] or SOL3 [YHR163W].
- 6-phospho-D-gluconate + NADP(+) -> carbon dioxide + D-ribulose 5-phosphate + NADPH in the cytoplasm. phosphogluconate dehydrogenase, encoded by GND2 [YGR256W] or GND1 [YHR183W].
- D-ribulose 5-phosphate <-> D-xylulose 5-phosphate in the cytoplasm. ribulose 5-phosphate 3-epimerase, encoded by RPE1 [YJL121C].
- ATP + D-gluconate <-> 6-phospho-D-gluconate + ADP + H+ in the cytoplasm. ATP:D-Gluconate 6-phosphotransferase, encoded by YDR248C. added after new annotation (PR #142)
- 6-phospho-D-gluconate + H2O -> phosphate + D-gluconate in the cytoplasm. 6-phosphogluconate phosphatase, no gene assigned. metabolites observed in metabolomics data (PR #156) | model.S(610,3928) curated (PR #222)

Subsystem: Pentose phosphate pathway